gh2_transposed_filled_constrained (YahyaFarooqi/AntiGEM): Cell Envelope Biosynthesis
Organism: Bacillus subtilis subsp. subtilis str. 168
17 reactions and 18 genes.
The model file names no subsystems; reactions are grouped by the subsystem or pathway that their identifiers have in BiGG, VMH, KEGG or MetaCyc, so a group may be only a fragment of its pathway.

1. D-alanine-D-alanine ligase (reversible), EC 6.3.2.4
   2 D-Alanine + ATP <-> ADP + D-Alanyl-D-alanine + H+ + Phosphate  (cytosol)
   Genes: ddlA [BSU04560]
   Rhea 11226, 11224; KEGG R01150; MetaNetX MNXR95678

2. UDP-N-acetylmuramoyl-L-alanyl-D-glutamyl-meso-2,6-diaminopimeloyl-D-alanyl-D-alanine synthetase, EC 6.3.2.10
   D-Alanyl-D-alanine + ATP + UDP-N-acetylmuramoyl-L-alanyl-D-gamma-glutamyl-meso-2,6-diaminopimelate -> ADP + H+ + Phosphate + UDP-N-acetylmuramoyl-L-alanyl-D-glutamyl-meso-2,6-diaminopimeloyl-D-alanyl-D-alanine  (cytosol)
   Genes: murF [BSU04570]
   MetaNetX MNXR105094

3. Phospho-N-acetylmuramoyl-pentapeptide-transferase (meso-2,6-diaminopimelate), EC 2.7.8.13
   Undecaprenyl phosphate + UDP-N-acetylmuramoyl-L-alanyl-D-glutamyl-meso-2,6-diaminopimeloyl-D-alanyl-D-alanine -> Undecaprenyl-diphospho-N-acetylmuramoyl-L-alanyl-D-glutamyl-meso-2,6-diaminopimeloyl-D-alanyl-D-alanine + UMP  (cytosol)
   Genes: mraY [BSU15190]
   MetaNetX MNXR102373

4. UDP-N-acetylglucosamine-N-acetylmuramyl-(pentapeptide)pyrophosphoryl-undecaprenol N-acetylglucosamine transferase, EC 2.4.1.227
   UDP-N-acetyl-D-glucosamine + Undecaprenyl-diphospho-N-acetylmuramoyl-L-alanyl-D-glutamyl-meso-2,6-diaminopimeloyl-D-alanyl-D-alanine -> H+ + Undecaprenyl-diphospho-N-acetylmuramoyl-(N-acetylglucosamine)-L-ala-D-glu-meso-2,6-diaminopimeloyl-D-ala-D-ala + UDP  (cytosol)
   Genes: murG [BSU15220]
   Rhea 31228, 31227; KEGG R05032, R06174; MetaNetX MNXR139325

5. Glucosamine-1-phosphate N-acetyltransferase, EC 2.3.1.4, 2.3.1.157
   Acetyl-CoA + D-Glucosamine 1-phosphate <-> N-Acetyl-D-glucosamine 1-phosphate + CoA + H+  (cytosol)
   Genes: glmU [BSU00500]
   MetaNetX MNXR99841

6. UDP-N-acetylglucosamine diphosphorylase, EC 2.7.7.23
   N-Acetyl-D-glucosamine 1-phosphate + H+ + UTP <-> Diphosphate + UDP-N-acetyl-D-glucosamine  (cytosol)
   Genes: glmU [BSU00500]
   MetaNetX MNXR105033

7. UDP-N-acetylglucosamine 2-epimerase, EC 5.1.3.14
   UDP-N-acetyl-D-glucosamine <-> UDP-N-acetyl-D-mannosamine  (cytosol)
   Genes: mnaA [BSU35660]
   Rhea 17214, 17215; KEGG R00420; MetaNetX MNXR141025

8. UDP-N-acetylglucosamine 1-carboxyvinyltransferase, EC 2.5.1.7
   Phosphoenolpyruvate + UDP-N-acetyl-D-glucosamine -> Phosphate + UDP-N-acetyl-3-O-(1-carboxyvinyl)-D-glucosamine  (cytosol)
   Genes: murAA [BSU36760] or murAB [BSU37100]
   Rhea 18681, 18682; KEGG R00660; MetaNetX MNXR105032

9. UDP-N-acetylenolpyruvoylglucosamine reductase, EC 1.3.1.98
   H+ + NADPH + UDP-N-acetyl-3-O-(1-carboxyvinyl)-D-glucosamine -> NADP+ + UDP-N-acetylmuramate  (cytosol)
   Genes: murB [BSU15230]
   Rhea 12251, 12250; KEGG R03192; MetaNetX MNXR141027

10. UDP-N-acetylmuramoyl-L-alanine synthetase, EC 6.3.2.8
   L-Alanine + ATP + UDP-N-acetylmuramate -> ADP + H+ + Phosphate + UDP-N-acetylmuramoyl-L-alanine  (cytosol)
   Genes: murC [BSU29790]
   Rhea 23372, 23374; KEGG R03193; MetaNetX MNXR141024

11. UDP-N-acetylmuramoyl-L-alanyl-D-glutamate synthetase, EC 6.3.2.9
   ATP + D-Glutamate + UDP-N-acetylmuramoyl-L-alanine -> ADP + H+ + Phosphate + UDP-N-acetylmuramoyl-L-alanyl-D-glutamate  (cytosol)
   Genes: murD [BSU15200]
   Rhea 16430, 16429; KEGG R02783; MetaNetX MNXR105038

12. UDP-N-acetylmuramoyl-L-alanyl-D-glutamyl-meso-2,6-diaminopimelate synthetase, EC 6.3.2.13
   Meso-2,6-Diaminoheptanedioate + ATP + UDP-N-acetylmuramoyl-L-alanyl-D-glutamate -> ADP + H+ + Phosphate + UDP-N-acetylmuramoyl-L-alanyl-D-gamma-glutamyl-meso-2,6-diaminopimelate  (cytosol)
   Genes: murE [BSU15180]
   MetaNetX MNXR105013

13. UTP-glucose-1-phosphate uridylyltransferase (irreversible), EC 2.7.7.9, 2.7.7.64
   D-Glucose 1-phosphate + H+ + UTP <-> Diphosphate + UDPglucose  (cytosol)
   Genes: gtaB [BSU35670]
   Rhea 19889, 19892; KEGG R00289; MetaNetX MNXR143121

14. Glutamate racemase, EC 5.1.1.3
   D-Glutamate <-> L-Glutamate  (cytosol)
   Genes: murI [BSU26810] or rcmE [BSU28390]
   Rhea 12813, 12814; KEGG R00260; MetaNetX MNXR100288

15. Glutamine-fructose-6-phosphate transaminase, EC 2.6.1.16
   D-Fructose 6-phosphate + L-Glutamine -> D-Glucosamine 6-phosphate + L-Glutamate  (cytosol)
   Genes: glmS [BSU01780]
   MetaNetX MNXR100107

16. Phosphoglucosamine mutase, EC 5.4.2.10
   D-Glucosamine 1-phosphate <-> D-Glucosamine 6-phosphate  (cytosol)
   Genes: glmM [BSU01770]
   Rhea 23427, 23425; KEGG R02060; MetaNetX MNXR102526

17. Undecaprenyl-diphosphatase
   H2O + Undecaprenyl diphosphate -> H+ + Phosphate + Undecaprenyl phosphate  (cytosol)
   Genes: uppP [BSU31150]
   Rhea 17069, 17070; MetaNetX MNXR105042

Genes: ddlA, glmU, gtaB, murI, rcmE, glmS, murE, mnaA, murG, murAA, murAB, murD, murC, murB, uppP, murF, mraY, glmM